L-methionine biosynthesis II (plants) in Diaphorobacter nitroreducens
Subsystem of Diaphorobacter-nitroreducens (paromita98/RECONSTRUCTION-OF-GENOME-SCALE-METABOLIC-MODEL), a genome-scale metabolic model of Diaphorobacter nitroreducens. It holds 19 reactions and 7 genes.

1. ATP:L-homoserine O-phosphotransferase (rxn01300_c0), EC 2.7.1.39
   ATP + L-Homoserine -> H+ + ADP + O-Phospho-L-homoserine  (cytosol)
   Genes: NZ_CP016278_1_82601_81654

2. O-phosphorylhomoserine:selenocysteine Se-(3-amino-3-carboxypropyl)transferase (rxn15500_c0), EC 2.5.1.48
   O-Phospho-L-homoserine + Selenocysteine -> Phosphate + Selenocystathionine  (cytosol)

3. Selenocystathionine L-homocysteine-lyase (deaminating) (rxn03379_c0), EC 4.4.1.13, 4.4.1.6, 4.4.1.8
   H2O + Selenocystathionine -> Pyruvate + NH3 + Selenohomocysteine  (cytosol)
   Genes: NZ_CP016278_1_1346368_1345160

4. L-Cystine L-Cysteine-lyase (deaminating) (rxn01735_c0), EC 4.4.1.1, 4.2.1.15
   H2O + L-Cystine <-> Pyruvate + NH3 + Thiocysteine  (cytosol)
   Genes: NZ_CP016278_1_1361493_1362770 or NZ_CP016278_1_3646229_3644937 or NZ_CP016278_1_561856_563037 or NZ_CP016278_1_653924_652644

5. 5-methyltetrahydropteroyltri-L-glutamate:L-selenohomocysteine Se-methyltransferase (rxn16206_c0), EC 2.1.1.14
   5-Methyltetrahydropteroyltri-L-glutamate + Selenohomocysteine <-> Tetrahydropteroyltri-L-glutamate + Selenomethionine  (cytosol)
   Genes: NZ_CP016278_1_608162_605820

6. O-Acetylhomoserine succinate-lyase (adding cysteine) (rxn03382_c0), EC 2.5.1.48
   Selenocysteine + O-Acetylhomoserine <-> H+ + Acetate + Selenocystathionine  (cytosol)

7. O-Acetyl-L-homoserine succinate-lyase (adding cysteine) (rxn02302_c0), EC 2.5.1.48
   O-Acetyl-L-homoserine + L-Cysteine <-> H+ + Acetate + Cystathionine  (cytosol)

8. Cystathionine L-homocysteine-lyase (deaminating) (rxn00950_c0), EC 4.4.1.13, 4.4.1.6, 4.4.1.8
   H2O + Cystathionine -> Pyruvate + NH3 + Homocysteine  (cytosol)
   Genes: NZ_CP016278_1_1346368_1345160

9. 5-Methyltetrahydropteroyltri-L-glutamate:L-homocysteine S-methyltransferase (rxn03052_c0), EC 2.1.1.14
   Homocysteine + 5-Methyltetrahydropteroyltri-L-glutamate -> L-Methionine + Tetrahydropteroyltri-L-glutamate  (cytosol)
   Genes: NZ_CP016278_1_608162_605820

10. O4-succinyl-L-homoserine:hydrogen sulfide S-(3-amino-3-carboxypropyl)transferase (rxn05957_c0), EC 2.5.1.48
   H2S + O-Succinyl-L-homoserine <-> Succinate + Homocysteine  (cytosol)

11. O-Succinyl-L-homoserine succinate-lyase (adding cysteine) (rxn01816_c0), EC 2.5.1.48
   H+ + Succinate + Cystathionine <-> L-Cysteine + O-Succinyl-L-homoserine  (cytosol)

12. L-Cysteine hydrogen-sulfide-lyase (deaminating; pyruvate-forming) (rxn00566_c0), EC 4.4.1.1, 4.2.1.15
   H2O + L-Cysteine -> H+ + Pyruvate + NH3 + H2S  (cytosol)
   Genes: NZ_CP016278_1_1361493_1362770 or NZ_CP016278_1_3646229_3644937 or NZ_CP016278_1_561856_563037 or NZ_CP016278_1_653924_652644

13. O-Succinyl-L-homoserine succinate-lyase (adding cysteine) (rxn15395_c0), EC 2.5.1.48
   L-Cysteine + O-Succinyl-L-homoserine <-> H+ + Succinate + (2R)-2-azaniumyl-4-{[(2R)-2-azaniumyl-2-carboxylatoethyl]sulfanyl}butanoate  (cytosol)

14. O4-succinyl-L-homoserine:L-selenocysteine Se-(3-amino-3-carboxypropyl)transferase (rxn03383_c0), EC 2.5.1.48
   Selenocysteine + O-Succinylhomoserine <-> H+ + Succinate + Selenocystathionine  (cytosol)

15. O-phosphorylhomoserine:selenocysteine Se-(3-amino-3-carboxypropyl)transferase (rxn06820_c0), EC 2.5.1.48
   Selenocysteine + O-Phosphorylhomoserine <-> Phosphate + H+ + Selenocystathionine  (cytosol)

16. L-cystathionine L-homocysteine-lyase (deaminating; pyruvate-forming) (rxn15166_c0), EC 4.4.1.13, 4.4.1.6, 4.4.1.8
   H2O + (2R)-2-azaniumyl-4-{[(2R)-2-azaniumyl-2-carboxylatoethyl]sulfanyl}butanoate -> Pyruvate + NH3 + Homocysteine  (cytosol)
   Genes: NZ_CP016278_1_1346368_1345160

17. O-succinylhomoserine lyase (methanethiol) (rxn09948_c0), EC 2.5.1.48
   MTTL + O-Succinyl-L-homoserine -> H+ + L-Methionine + Succinate  (cytosol)

18. S-Alkyl-L-cysteine alkylthiol-lyase (deaminating) (rxn06282_c0), EC 4.4.1.13, 4.4.1.6, 4.4.1.8
   H2O + H+ + S-Alkyl-L-cysteine -> Pyruvate + NH3 + Alkyl thiol  (cytosol)
   Genes: NZ_CP016278_1_1346368_1345160

19. RS-CH2-CH(NH3+)COO- thiol-lyase (deaminating) (rxn06404_c0), EC 4.4.1.13, 4.4.1.6, 4.4.1.8
   H2O + H+ + S-Aryl-L-cysteine -> Pyruvate + NH3 + RSH  (cytosol)
   Genes: NZ_CP016278_1_1346368_1345160